Inositol phosphate metabolism in Escherichia coli KTE229
Subsystem of AGORA2 Escherichia coli KTE229, a genome-scale metabolic model of Escherichia coli KTE229, version 2.01. It holds 11 reactions and 10 genes.

- H2O + 1-phosphatidyl-1D-myo-inositol 3,4-bisphosphate(5-) -> 1-phosphatidyl-1D-myo-inositol 3-phosphate(3-) + phosphate in the cytosol. 1-Phosphatidyl-1D-Myo-Inositol-3, 4-Bisphosphate 4-Phosphohydrolase (EC 3.1.3.66), encoded by A17W_RS07870.
- H2O + 1-phosphatidyl-1D-myo-inositol 3,4-bisphosphate(5-) -> 1-phosphatidyl-1D-myo-inositol 4-phosphate(3-) + phosphate in the cytosol. Phosphatidylinositol-3, 4, 5-Trisphosphate 3-Phosphatase (EC 3.1.3.67), encoded by WP_000106823.1.
- ATP + 1-phosphatidyl-1D-myo-inositol 4-phosphate(3-) <-> ADP + H+ + phosphatidylinositol 4,5-bisphosphate in the cytosol. ATP:1-phosphatidyl-1D-myo-inositol-4-phosphate 5-phosphotransferase, encoded by WP_000818618.1 or WP_000193383.1.
- H2O + 1-phosphatidyl-1D-myo-inositol 3,4,5-trisphosphate(7-) <-> phosphatidylinositol 4,5-bisphosphate + phosphate in the cytosol. Phosphatidylinositol-3,4,5-trisphosphate 3-phosphohydrolase, encoded by WP_000949113.1.
- H2O + 1D-myo-Inositol 1,3-bisphosphate -> 1D-myo-inositol 1-phosphate(2-) + phosphate in the cytosol. Inositol-1, 3-Bisphosphate 3-Phosphatase (EC 3.1.3.64), encoded by WP_000106823.1.
- H2O + 1D-myo-inositol 1-phosphate(2-) -> myo-inositol + phosphate in the cytosol. Myo-Inositol 1-Phosphatase (EC 3.1.3.25), encoded by A17W_RS17520.
- ATP + 1D-myo-inositol 1,4,5-trisphosphate(6-) -> ADP + H+ + 1D-myo-inositol 1,3,4,5-tetrakisphosphate(8-) in the cytosol. Inositol-1, 4, 5-Trisphosphate 3-Kinase, encoded by A17W_RS02480 or WP_000570549.1.
- H2O + 1D-myo-Inositol 3,4-bisphosphate -> 1D-myo-inositol 3-phosphate(2-) + phosphate in the cytosol. Inositol-3, 4-Bisphosphate 4-Phosphatase (EC 3.1.3.66), encoded by A17W_RS07870.
- H2O + 1D-myo-inositol 3-phosphate(2-) -> myo-inositol + phosphate in the cytosol. Myo-Inositol 3-Phosphatase (EC 3.1.3.25), encoded by A17W_RS17520.
- H2O + 1D-myo-inositol 4-phosphate(2-) -> myo-inositol + phosphate in the cytosol. Myo-Inositol 4-Phosphatase (EC 3.1.3.25), encoded by A17W_RS17520.
- H2O + myo-inositol hexakisphosphate(12-) <-> myo-inositol 1,3,4,5,6-pentakisphosphate(10-) + phosphate in the cytosol. myo-Inositol-hexakisphosphate 6-phosphohydrolase, encoded by A17W_RS06945 or WP_001132964.1.